Blood Group Biosynthesis in Homo sapiens
Subsystem of Homo sapiens (cnapy-org/metabolic-pathway-maps), a genome-scale metabolic model of Homo sapiens. It holds 46 reactions and 11 genes.

1. UDP-GlcNAc:betaGal beta-1,3-N-acetylglucosaminyltransferase 5
   Galgluside hs c + UDP-N-acetyl-D-glucosamine => Acglcgalgluside hs g + H+ + UDP  (golgi apparatus)
   Genes: B3GNT5

2. Beta galactosyltransferase
   Acglcgalgluside hs g + UDPgalactose => Galacglcgalgluside hs g + H+ + UDP  (golgi apparatus)

3. Galactoside 2-alpha-L-fucosyltransferase 1, EC 2.4.1.69
   Galacglcgalgluside hs g + GDP-L-fucose => Fucgalacglcgalgluside hs g + GDP + H+  (golgi apparatus)
   Genes: FUT1

4. ABO blood group (transferase A, alpha 1-3-N-acetylgalactosaminyltransferase; transferase B, alpha 1-3-galactosyltransferase)
   Fucgalacglcgalgluside hs g + UDP-N-acetyl-D-galactosamine => Type IA glycolipid + H+ + UDP  (golgi apparatus)
   Genes: ABO

5. Fucosyltransferase 3 (galactoside 3(4)-L-fucosyltransferase, Lewis blood group included) 1
   Type IA glycolipid + GDP-L-fucose => Fucacgalfucgalacglcgalgluside hs c + GDP + H+  (golgi apparatus)
   Genes: FUT3

6. ABO blood group (transferase A, alpha 1-3-N-acetylgalactosaminyltransferase; transferase B, alpha 1-3-galactosyltransferase)
   Fucgalacglcgalgluside hs g + UDPgalactose => Type IB glycolipid + H+ + UDP  (golgi apparatus)
   Genes: ABO

7. Fucosyltransferase 3 (galactoside 3(4)-L-fucosyltransferase, Lewis blood group included) 1
   Type IB glycolipid + GDP-L-fucose => Fucgalfucgalacglcgalgluside hs c + GDP + H+  (golgi apparatus)
   Genes: FUT3

8. Fucosyltransferase 3 (galactoside 3(4)-L-fucosyltransferase, Lewis blood group included) 1
   Fucgalacglcgalgluside hs g + GDP-L-fucose => Fucfucgalacglcgalgluside hs c + GDP + H+  (golgi apparatus)
   Genes: FUT3

9. Fucosyltransferase 3 (galactoside 3(4)-L-fucosyltransferase, Lewis blood group included) 1
   Galacglcgalgluside hs g + GDP-L-fucose => Fuc14galacglcgalgluside hs c + GDP + H+  (golgi apparatus)
   Genes: FUT3

10. ST3 beta-galactoside alpha-2,3-sialyltransferase 3
   CMP-N-acetylneuraminate + Galacglcgalgluside hs g => (Gal)3 (Glc)1 (GlcNAc)1 (Cer)1 + CMP + H+  (golgi apparatus)
   Genes: ST3GAL3 or ST3GAL3 or ST3GAL3 or ST3GAL3 or ST3GAL3 or ST3GAL3 or ST3GAL3 or ST3GAL3 or ST3GAL3 or ST3GAL3 or ST3GAL3

11. Fucosyltransferase 3 (galactoside 3(4)-L-fucosyltransferase, Lewis blood group included) 1
   (Gal)3 (Glc)1 (GlcNAc)1 (Cer)1 + GDP-L-fucose => Fucacngalacglcgalgluside hs c + GDP + H+  (golgi apparatus)
   Genes: FUT3

12. UDP-GlcNAc:betaGal beta-1,3-N-acetylglucosaminyltransferase 3, Golgi apparatus
   Acglcgalgluside hs g + UDPgalactose => Gal14acglcgalgluside hs g + H+ + UDP  (golgi apparatus)
   Genes: B3GNT3

13. UDP-GlcNAc:betaGal beta-1,3-N-acetylglucosaminyltransferase 1
   Gal14acglcgalgluside hs g + UDP-N-acetyl-D-glucosamine => Acglcgal14acglcgalgluside hs g + H+ + UDP  (golgi apparatus)
   Genes: B3GNT2

14. UDP-GlcNAc:betaGal beta-1,3-N-acetylglucosaminyltransferase 3, Golgi apparatus
   Acglcgal14acglcgalgluside hs g + UDPgalactose => Galacglcgal14acglcgalgluside hs g + H+ + UDP  (golgi apparatus)
   Genes: B3GNT3

15. UDP-GlcNAc:betaGal beta-1,3-N-acetylglucosaminyltransferase 1
   Galacglcgal14acglcgalgluside hs g + UDP-N-acetyl-D-glucosamine => Acglc13galacglcgal14acglcgalgluside hs g + H+ + UDP  (golgi apparatus)
   Genes: B3GNT2 or B3GNT2

16. UDP-GlcNAc:betaGal beta-1,3-N-acetylglucosaminyltransferase 3, Golgi apparatus
   Acglc13galacglcgal14acglcgalgluside hs g + UDPgalactose => Galacglc13galacglcgal14acglcgalgluside hs g + H+ + UDP  (golgi apparatus)
   Genes: B3GNT3

17. Alpha-(1,3)-fucosyltransferase
   Galacglc13galacglcgal14acglcgalgluside hs g + GDP-L-fucose => Fucgalacglc13galacglcgal14acglcgalgluside hs g + GDP + H+  (golgi apparatus)
   Genes: FUT9

18. Alpha-(1,3)-fucosyltransferase
   Fucgalacglc13galacglcgal14acglcgalgluside hs g + GDP-L-fucose => Fucfucgalacglc13galacglcgal14acglcgalgluside hs g + GDP + H+  (golgi apparatus)
   Genes: FUT9

19. Alpha-(1,3)-fucosyltransferase
   Fucfucgalacglc13galacglcgal14acglcgalgluside hs g + GDP-L-fucose => Fucfucfucgalacglc13galacglcgal14acglcgalgluside hs c + GDP + H+  (golgi apparatus)
   Genes: FUT9

20. Galactoside 2-alpha-L-fucosyltransferase 1
   Galacglcgal14acglcgalgluside hs g + GDP-L-fucose => Fucgalacglcgal14acglcgalgluside hs g + GDP + H+  (golgi apparatus)
   Genes: FUT1

21. ABO blood group (transferase A, alpha 1-3-N-acetylgalactosaminyltransferase; transferase B, alpha 1-3-galactosyltransferase)
   Fucgalacglcgal14acglcgalgluside hs g + UDP-N-acetyl-D-galactosamine => Acgalfucgalacglcgal14acglcgalgluside hs g + H+ + UDP  (golgi apparatus)
   Genes: ABO

22. UDP-GlcNAc:betaGal beta-1,3-N-acetylglucosaminyltransferase 3, Golgi apparatus
   Acgalfucgalacglcgal14acglcgalgluside hs g + UDPgalactose => Galacgalfucgalacglcgal14acglcgalgluside hs g + H+ + UDP  (golgi apparatus)
   Genes: B3GNT3

23. Galactoside 2-alpha-L-fucosyltransferase 1
   Galacgalfucgalacglcgal14acglcgalgluside hs g + GDP-L-fucose => Fucgalacgalfucgalacglcgal14acglcgalgluside hs g + GDP + H+  (golgi apparatus)
   Genes: FUT1

24. ABO blood group (transferase A, alpha 1-3-N-acetylgalactosaminyltransferase; transferase B, alpha 1-3-galactosyltransferase)
   Fucgalacgalfucgalacglcgal14acglcgalgluside hs g + UDP-N-acetyl-D-galactosamine => Acgalfucgalacgalfucgalacglcgal14acglcgalgluside hs c + H+ + UDP  (golgi apparatus)
   Genes: ABO

25. ABO blood group (transferase A, alpha 1-3-N-acetylgalactosaminyltransferase; transferase B, alpha 1-3-galactosyltransferase)
   Fucgalacglcgal14acglcgalgluside hs g + UDPgalactose => Galfucgalacglcgal14acglcgalgluside hs c + H+ + UDP  (golgi apparatus)
   Genes: ABO

26. Alpha-(1,3)-fucosyltransferase
   Fucgalacglcgal14acglcgalgluside hs g + GDP-L-fucose => Fucfucgalacglcgal14acglcgalgluside hs g + GDP + H+  (golgi apparatus)
   Genes: FUT9

27. Alpha-(1,3)-fucosyltransferase
   Fucfucgalacglcgal14acglcgalgluside hs g + GDP-L-fucose => Fucfucfucgalacglcgal14acglcgalgluside hs c + GDP + H+  (golgi apparatus)
   Genes: FUT9

28. Alpha-(1,3)-fucosyltransferase
   Galacglcgal14acglcgalgluside hs g + GDP-L-fucose => Fuc132galacglcgal14acglcgalgluside hs g + GDP + H+  (golgi apparatus)
   Genes: FUT9

29. Alpha-(1,3)-fucosyltransferase
   Fuc132galacglcgal14acglcgalgluside hs g + GDP-L-fucose => Fucfuc132galacglcgal14acglcgalgluside hs c + GDP + H+  (golgi apparatus)
   Genes: FUT9

30. Alpha-(1,3)-fucosyltransferase
   Galacglcgal14acglcgalgluside hs g + GDP-L-fucose => Fuc13galacglcgal14acglcgalgluside hs c + GDP + H+  (golgi apparatus)
   Genes: FUT9

31. N-acetyllactosaminide beta-1,6-N-acetylglucosaminyl-transferase
   Galacglcgal14acglcgalgluside hs g + UDP-N-acetyl-D-glucosamine => Acglcgalacglcgal14acglcgalgluside hs g + H+ + UDP  (golgi apparatus)
   Genes: GCNT2

32. UDP-GlcNAc:betaGal beta-1,3-N-acetylglucosaminyltransferase 3, Golgi apparatus
   Acglcgalacglcgal14acglcgalgluside hs g + UDPgalactose => Galacglcgalacglcgal14acglcgalgluside hs g + H+ + UDP  (golgi apparatus)
   Genes: B3GNT3

33. Galactoside 2-alpha-L-fucosyltransferase 1
   Galacglcgalacglcgal14acglcgalgluside hs g + 2 GDP-L-fucose => Fucfucgalacglcgalacglcgal14acglcgalgluside hs g + 2 GDP + 2 H+  (golgi apparatus)
   Genes: FUT1

34. ABO blood group (transferase A, alpha 1-3-N-acetylgalactosaminyltransferase; transferase B, alpha 1-3-galactosyltransferase)
   Fucfucgalacglcgalacglcgal14acglcgalgluside hs g + 2 UDPgalactose => Galgalfucfucgalacglcgalacglcgal14acglcgalgluside hs c + 2 H+ + 2 UDP  (golgi apparatus)
   Genes: ABO

35. Type 2 lactosamine alpha-2,3-sialyltransferase
   CMP-N-acetylneuraminate + Galacglcgal14acglcgalgluside hs g => Acngalacglcgal14acglcgalgluside hs c + CMP + H+  (golgi apparatus)
   Genes: ST3GAL6

36. Galactoside 2-alpha-L-fucosyltransferase 1
   Gal14acglcgalgluside hs g + GDP-L-fucose => Fuc12gal14acglcgalgluside hs g + GDP + H+  (golgi apparatus)
   Genes: FUT1

37. ABO blood group (transferase A, alpha 1-3-N-acetylgalactosaminyltransferase; transferase B, alpha 1-3-galactosyltransferase)
   Fuc12gal14acglcgalgluside hs g + UDPgalactose => Galfuc12gal14acglcgalgluside hs c + H+ + UDP  (golgi apparatus)
   Genes: ABO

38. ABO blood group (transferase A, alpha 1-3-N-acetylgalactosaminyltransferase; transferase B, alpha 1-3-galactosyltransferase)
   Fuc12gal14acglcgalgluside hs g + UDP-N-acetyl-D-galactosamine => Acgalfuc12gal14acglcgalgluside hs g + H+ + UDP  (golgi apparatus)
   Genes: ABO

39. UDP-GlcNAc:betaGal beta-1,3-N-acetylglucosaminyltransferase 3, Golgi apparatus
   Acgalfuc12gal14acglcgalgluside hs g + UDPgalactose => Galacgalfuc12gal14acglcgalgluside hs g + H+ + UDP  (golgi apparatus)
   Genes: B3GNT3

40. Galactoside 2-alpha-L-fucosyltransferase 1
   Galacgalfuc12gal14acglcgalgluside hs g + GDP-L-fucose => Fucgalacgalfuc12gal14acglcgalgluside hs g + GDP + H+  (golgi apparatus)
   Genes: FUT1

41. ABO blood group (transferase A, alpha 1-3-N-acetylgalactosaminyltransferase; transferase B, alpha 1-3-galactosyltransferase)
   Fucgalacgalfuc12gal14acglcgalgluside hs g + UDP-N-acetyl-D-galactosamine => Acgalfucgalacgalfuc12gal14acglcgalgluside hs c + H+ + UDP  (golgi apparatus)
   Genes: ABO

42. Alpha-(1,3)-fucosyltransferase
   Fuc12gal14acglcgalgluside hs g + GDP-L-fucose => Fucfuc12gal14acglcgalgluside hs c + GDP + H+  (golgi apparatus)
   Genes: FUT9

43. Alpha-(1,3)-fucosyltransferase
   Gal14acglcgalgluside hs g + GDP-L-fucose => Fucgal14acglcgalgluside hs c + GDP + H+  (golgi apparatus)
   Genes: FUT9

44. Type 2 lactosamine alpha-2,3-sialyltransferase, EC 2.4.99.10
   CMP-N-acetylneuraminate + Gal14acglcgalgluside hs g => Acngal14acglcgalgluside hs g + CMP + H+  (golgi apparatus)
   Genes: ST3GAL6

45. Alpha-(1,3)-fucosyltransferase
   Acngal14acglcgalgluside hs g + GDP-L-fucose => Fucacngal14acglcgalgluside hs c + GDP + H+  (golgi apparatus)
   Genes: FUT9

46. Alpha-2,8-sialyltransferase 8E
   Acngal14acglcgalgluside hs g + CMP-N-acetylneuraminate => Acnacngal14acglcgalgluside hs c + CMP + H+  (golgi apparatus)
   Genes: ST8SIA5

Genes: ABO, B3GNT2, B3GNT3, B3GNT5, FUT1, FUT3, FUT9, GCNT2, ST3GAL3, ST3GAL6, ST8SIA5